inosine-5'-phosphate biosynthesis I in an organism or community that the file does not name
Subsystem of B22L (wtscott31/megasphaera-mjr8396c-gem), a genome-scale metabolic model of an organism or community that the file does not name. It holds 9 reactions and 5 genes.

reaction | equation | compartment | EC | gene rule | PMID
rxn00800_c0: N6-(1,2-dicarboxyethyl)AMP AMP-lyase (fumarate-forming) | Adenylosuccinate ⇌ AMP + Fumarate | cytosol | 4.3.2.2 | NZ_CP007443_1_576 | -
rxn03136_c0: 1-(5'-Phosphoribosyl)-5-amino-4-(N-succinocarboxamide)-imidazole AMP-lyase | SAICAR ⇌ H+ + Fumarate + AICAR | cytosol | 4.3.2.2 | NZ_CP007443_1_576 | -
rxn03137_c0: 10-Formyltetrahydrofolate:5'-phosphoribosyl-5-amino-4-imidazolecarboxamide formyltransferase | 10-Formyltetrahydrofolate + AICAR ⇌ Tetrahydrofolate + FAICAR | cytosol | 2.1.2.3 | NZ_CP007443_1_867 | -
rxn00832_c0: IMP 1,2-hydrolase (decyclizing) | H2O + IMP ⇌ FAICAR | cytosol | 3.5.4.10 | NZ_CP007443_1_867 | -
rxn05114_c0: 5-amino-1-(5-phospho-D-ribosyl)imidazole:carbon-dioxide ligase (ADP-forming) | ATP + H2CO3 + AIR → Phosphate + H+ + ADP + 5-phosphoribosyl-5-carboxyaminoimidazole | cytosol | 6.3.4.18 | NZ_CP007443_1_536 | -
rxn05115_c0: 5-carboxyamino-1-(5-phospho-D-ribosyl)imidazole carboxymutase | 5-phosphoribosyl-5-carboxyaminoimidazole ⇌ 5'-Phosphoribosyl-4-carboxy-5-aminoimidazole | cytosol | 5.4.99.18 | NZ_CP007443_1_535 | -
rxn03147_c0: 1-(5-Phosphoribosyl)-5-amino-4-carboxyimidazole:L-aspartate ligase (ADP-forming) | ATP + L-Aspartate + 5'-Phosphoribosyl-4-carboxy-5-aminoimidazole → Phosphate + H+ + ADP + SAICAR | cytosol | 6.3.2.6 | NZ_CP007443_1_545 | -
rxn05229_c0: NCAIR synthetase and NCAIR mutase | ATP + H2CO3 + AIR → Phosphate + H+ + ADP + 5'-Phosphoribosyl-4-carboxy-5-aminoimidazole | cytosol | 6.3.4.18 | NZ_CP007443_1_536 | -
rxn10053_c0: phosphoribosylaminoimidazole carboxylase (ATP-dependent) | H2O + CO2 + ATP + AIR → Phosphate + 2 H+ + ADP + 5'-Phosphoribosyl-4-carboxy-5-aminoimidazole | cytosol | 6.3.4.18 | NZ_CP007443_1_536 | -

Genes: NZ_CP007443_1_576, NZ_CP007443_1_867, NZ_CP007443_1_545, NZ_CP007443_1_536, NZ_CP007443_1_535